EMBL GEMs Mycobacterium komanii GPK 1020: Glutamate metabolism
Organism: Mycobacterium komanii GPK 1020
6 reactions and 11 genes.
The model file names no subsystems; reactions are grouped by the subsystem or pathway that their identifiers have in BiGG, VMH, KEGG or MetaCyc, so a group may be only a fragment of its pathway.

1. Glutamine synthetase, EC 6.3.1.2
   ATP + L-Glutamate + Ammonium → ADP + L-Glutamine + H+ + Phosphate  (cytosol)
   Genes: WP_090278422.1 or (WP_090277201.1 and WP_090277769.1 and WP_090277773.1 and WP_090281007.1)

2. Glutaminase, EC 6.3.5.5
   L-Glutamine + H2O → L-Glutamate + Ammonium  (cytosol)
   Genes: WP_090275531.1

3. Glutamate Decarboxylase, EC 4.1.1.15
   L-Glutamate + H+ → 4-Aminobutanoate + CO2  (cytosol)
   Genes: WP_090279425.1

4. Glutamate dehydrogenase  NAD, EC 1.4.1.4
   L-Glutamate + H2O + Nicotinamide adenine dinucleotide → 2-Oxoglutarate + H+ + Nicotinamide adenine dinucleotide - reduced + Ammonium  (cytosol)
   Genes: WP_090274338.1

5. Glutamate dehydrogenase (NADP), EC 1.4.1.4
   L-Glutamate + H2O + Nicotinamide adenine dinucleotide phosphate ⇌ 2-Oxoglutarate + H+ + Nicotinamide adenine dinucleotide phosphate - reduced + Ammonium  (cytosol)
   Genes: WP_090280383.1

6. Glutamate synthase (NADPH), EC 1.4.1.13
   2-Oxoglutarate + L-Glutamine + H+ + Nicotinamide adenine dinucleotide phosphate - reduced → 2 L-Glutamate + Nicotinamide adenine dinucleotide phosphate  (cytosol)
   Genes: WP_090278156.1 and WP_090278158.1